2-Oxocarboxylic acid metabolism - Bacteroides uniformis
KEGG pathway bun01210
Organism: Bacteroides uniformis (Prokaryotes > Bacteria > Bacteroidota > Bacteroides)
Projected from a reference pathway through KEGG orthologs, so not all of it need apply to this organism.
Class: Pathway map

## Valine/isoleucine biosynthesis, pyruvate => valine / 2-oxobutanoate => isoleucine (module M00019, complete in this genome)
Step 1: Pyruvate => (S)-2-Acetolactate. (S)-2-Acetolactate + CO2 <=> 2 Pyruvate (R00226, EC 2.2.1.6). Catalysed by acetolactate synthase I/II/III large subunit: Bun01g_37770; acetolactate synthase I/III small subunit: Bun01g_37760.
Step 2: (S)-2-Acetolactate <=> 3-Hydroxy-3-methyl-2-oxobutanoic acid (R05071, EC 1.1.1.86). Catalysed by ketol-acid reductoisomerase: Bun01g_37740.
Step 3: 3-Hydroxy-3-methyl-2-oxobutanoic acid => (R)-2,3-Dihydroxy-3-methylbutanoate. (R)-2,3-Dihydroxy-3-methylbutanoate + NADP+ <=> 3-Hydroxy-3-methyl-2-oxobutanoic acid + NADPH + H+ (R04440, EC 1.1.1.86). Catalysed by ketol-acid reductoisomerase: Bun01g_37740.
Alternative to steps 2-3: (S)-2-Acetolactate => (R)-2,3-Dihydroxy-3-methylbutanoate. (R)-2,3-Dihydroxy-3-methylbutanoate + NADP+ <=> (S)-2-Acetolactate + NADPH + H+ (R04439, EC 1.1.1.86). Catalysed by ketol-acid reductoisomerase: Bun01g_37740.
Step 4: (R)-2,3-Dihydroxy-3-methylbutanoate => 3-Methyl-2-oxobutanoic acid. (R)-2,3-Dihydroxy-3-methylbutanoate <=> 3-Methyl-2-oxobutanoic acid + H2O (R04441, EC 4.2.1.9). Catalysed by dihydroxy-acid dehydratase: ilvD (Bun01g_37780).
Step 5: 3-Methyl-2-oxobutanoic acid <=> L-Valine. L-Valine + 2-Oxoglutarate <=> 3-Methyl-2-oxobutanoic acid + L-Glutamate (R01214, EC 2.6.1.42). Catalysed by branched-chain amino acid aminotransferase: Bun01g_01310.
Step 6: New starting compound: 2-Oxobutanoate => (S)-2-Aceto-2-hydroxybutanoate. Pyruvate + 2-Oxobutanoate <=> (S)-2-Aceto-2-hydroxybutanoate + CO2 (R08648, EC 2.2.1.6). Catalysed by acetolactate synthase I/II/III large subunit: Bun01g_37770; acetolactate synthase I/III small subunit: Bun01g_37760.
Step 7: (S)-2-Aceto-2-hydroxybutanoate <=> (R)-3-Hydroxy-3-methyl-2-oxopentanoate (R05069, EC 1.1.1.86). Catalysed by ketol-acid reductoisomerase: Bun01g_37740.
Step 8: (R)-3-Hydroxy-3-methyl-2-oxopentanoate => (R)-2,3-Dihydroxy-3-methylpentanoate. (R)-2,3-Dihydroxy-3-methylpentanoate + NADP+ <=> (R)-3-Hydroxy-3-methyl-2-oxopentanoate + NADPH + H+ (R05068, EC 1.1.1.86). Catalysed by ketol-acid reductoisomerase: Bun01g_37740.
Step 9: (R)-2,3-Dihydroxy-3-methylpentanoate => (S)-3-Methyl-2-oxopentanoic acid. (R)-2,3-Dihydroxy-3-methylpentanoate <=> (S)-3-Methyl-2-oxopentanoic acid + H2O (R05070, EC 4.2.1.9). Catalysed by dihydroxy-acid dehydratase: ilvD.
Step 10: (S)-3-Methyl-2-oxopentanoic acid <=> L-Isoleucine. L-Isoleucine + 2-Oxoglutarate <=> (S)-3-Methyl-2-oxopentanoic acid + L-Glutamate (R02199, EC 2.6.1.42). Catalysed by branched-chain amino acid aminotransferase: Bun01g_01310.

## Citrate cycle, first carbon oxidation, oxaloacetate => 2-oxoglutarate (module M00010, complete in this genome)
Step 1: Oxaloacetate + Acetyl-CoA => Citrate. Citrate + CoA <=> Acetyl-CoA + H2O + Oxaloacetate (R00351, EC 2.3.3.1). Catalysed by citrate synthase: Bun01g_37700.
Step 2: Citrate => Isocitrate. Citrate <=> cis-Aconitate + H2O (R01325, EC 4.2.1.3). Catalysed by aconitate hydratase: Bun01g_37720. Then: Isocitrate <=> cis-Aconitate + H2O (R01900, EC 4.2.1.3). Catalysed by aconitate hydratase: Bun01g_37720. Alternatively: Citrate <=> Isocitrate (R01324, EC 4.2.1.3). Catalysed by aconitate hydratase: Bun01g_37720.
Step 3: Isocitrate => 2-Oxoglutarate. Isocitrate + NADP+ <=> Oxalosuccinate + NADPH + H+ (R01899, EC 1.1.1.42). Catalysed by isocitrate dehydrogenase: Bun01g_37710. Then: Oxalosuccinate <=> 2-Oxoglutarate + CO2 (R00268, EC 1.1.1.42). Catalysed by isocitrate dehydrogenase: Bun01g_37710. Alternatively: Isocitrate + NADP+ <=> 2-Oxoglutarate + CO2 + NADPH + H+ (R00267, EC 1.1.1.42). Catalysed by isocitrate dehydrogenase: Bun01g_37710.

## Isoleucine biosynthesis, pyruvate => 2-oxobutanoate (module M00535, complete in this genome)
Step 1: Pyruvate => (R)-2-Methylmalate. Acetyl-CoA + Pyruvate + H2O <=> (R)-2-Methylmalate + CoA (R07399, EC 2.3.3.21). Catalysed by (R)-citramalate synthase: Bun01g_17800.
Step 2: (R)-2-Methylmalate => 2-Methylmaleate. (R)-2-Methylmalate <=> 2-Methylmaleate + H2O (R03896, EC 4.2.1.35). Catalysed by 3-isopropylmalate/(R)-2-methylmalate dehydratase large subunit: leuC (Bun01g_17780); 3-isopropylmalate/(R)-2-methylmalate dehydratase small subunit: Bun01g_17790.
Step 3: 2-Methylmaleate => D-erythro-3-Methylmalate. 2-Methylmaleate + H2O <=> D-erythro-3-Methylmalate (R03898, EC 4.2.1.35). Catalysed by 3-isopropylmalate/(R)-2-methylmalate dehydratase large subunit: leuC; 3-isopropylmalate/(R)-2-methylmalate dehydratase small subunit: Bun01g_17790.
Step 4: D-erythro-3-Methylmalate => 2-Oxobutanoate. 2-Oxobutanoate + CO2 + NADH + H+ <=> D-erythro-3-Methylmalate + NAD+ (R00994, EC 1.1.1.85). Catalysed by 3-isopropylmalate dehydrogenase: leuB (Bun01g_17820).

## Leucine biosynthesis, 2-oxoisovalerate => 2-oxoisocaproate (module M00432, complete in this genome)
Step 1: 3-Methyl-2-oxobutanoic acid + Acetyl-CoA => alpha-Isopropylmalate. alpha-Isopropylmalate + CoA <=> Acetyl-CoA + 3-Methyl-2-oxobutanoic acid + H2O (R01213, EC 2.3.3.13). Catalysed by 2-isopropylmalate synthase: Bun01g_07360, leuA (Bun01g_17770).
Step 2: alpha-Isopropylmalate => (2R,3S)-3-Isopropylmalate. alpha-Isopropylmalate <=> 2-Isopropylmaleate + H2O (R03968, EC 4.2.1.33). Catalysed by 3-isopropylmalate/(R)-2-methylmalate dehydratase large subunit: leuC; 3-isopropylmalate/(R)-2-methylmalate dehydratase small subunit: Bun01g_17790. Then: (2R,3S)-3-Isopropylmalate <=> 2-Isopropylmaleate + H2O (R04001, EC 4.2.1.33). Catalysed by 3-isopropylmalate/(R)-2-methylmalate dehydratase large subunit: leuC; 3-isopropylmalate/(R)-2-methylmalate dehydratase small subunit: Bun01g_17790.
Step 3: (2R,3S)-3-Isopropylmalate => 4-Methyl-2-oxopentanoate. (2R,3S)-3-Isopropylmalate + NAD+ <=> (2S)-2-Isopropyl-3-oxosuccinate + NADH + H+ (R04426, EC 1.1.1.85). Catalysed by 3-isopropylmalate dehydrogenase: leuB. Then: 4-Methyl-2-oxopentanoate + CO2 <=> (2S)-2-Isopropyl-3-oxosuccinate (R01652). Non-enzymatic.

## Pyruvate oxidation, pyruvate => acetyl-CoA (module M00307, complete in this genome)
Step 1: Pyruvate + Thiamin diphosphate => 2-(alpha-Hydroxyethyl)thiamine diphosphate. Pyruvate + Thiamin diphosphate <=> 2-(alpha-Hydroxyethyl)thiamine diphosphate + CO2 (R00014, EC 2.2.1.6). Catalysed by acetolactate synthase I/II/III large subunit: Bun01g_37770; acetolactate synthase I/III small subunit: Bun01g_37760.
Step 2: 2-(alpha-Hydroxyethyl)thiamine diphosphate + Enzyme N6-(lipoyl)lysine => [Dihydrolipoyllysine-residue acetyltransferase] S-acetyldihydrolipoyllysine + Thiamin diphosphate. Reaction R03270. No gene is listed for this step.
Step 3: [Dihydrolipoyllysine-residue acetyltransferase] S-acetyldihydrolipoyllysine => Acetyl-CoA + Enzyme N6-(dihydrolipoyl)lysine. Reaction R02569. No gene is listed for this step.
Alternative to steps 1-3: Pyruvate => Acetyl-CoA. Pyruvate + CoA + NAD+ <=> Acetyl-CoA + CO2 + NADH + H+ (R00209, EC 1.2.1.104). Catalysed by dihydrolipoyl dehydrogenase: Bun01g_07790. Alternatively: 2 Reduced ferredoxin + Acetyl-CoA + CO2 + 2 H+ <=> 2 Oxidized ferredoxin + Pyruvate + CoA (R01196, EC 1.2.7.1, 1.2.7.11). Catalysed by 2-oxoglutarate/2-oxoacid ferredoxin oxidoreductase subunit alpha: Bun01g_05360, Bun01g_21700; 2-oxoglutarate/2-oxoacid ferredoxin oxidoreductase subunit beta: Bun01g_05370, Bun01g_21680; pyruvate-ferredoxin/flavodoxin oxidoreductase: Bun01g_18230. Alternatively: Pyruvate + CoA + Oxidized flavodoxin <=> Acetyl-CoA + CO2 + Reduced flavodoxin (R10866, EC 1.2.8.1). Catalysed by pyruvate-ferredoxin/flavodoxin oxidoreductase: Bun01g_18230.
Step 4: Enzyme N6-(dihydrolipoyl)lysine => Enzyme N6-(lipoyl)lysine. Enzyme N6-(dihydrolipoyl)lysine + NAD+ <=> Enzyme N6-(lipoyl)lysine + NADH + H+ (R07618, EC 1.8.1.4). Catalysed by dihydrolipoyl dehydrogenase: Bun01g_07790.

## Ornithine biosynthesis, glutamate => ornithine (module M00028, partly present)
Step 1: L-Glutamate => N-Acetyl-L-glutamate. Reaction R00259. No gene is listed for this step.
Step 2: N-Acetyl-L-glutamate => N-Acetyl-L-glutamate 5-phosphate. ATP + N-Acetyl-L-glutamate <=> ADP + N-Acetyl-L-glutamate 5-phosphate (R02649, EC 2.7.2.8). Catalysed by acetylglutamate kinase: argB (Bun01g_10100).
Step 3: N-Acetyl-L-glutamate 5-phosphate => N-Acetyl-L-glutamate 5-semialdehyde. N-Acetyl-L-glutamate 5-semialdehyde + Orthophosphate + NADP+ <=> N-Acetyl-L-glutamate 5-phosphate + NADPH + H+ (R03443, EC 1.2.1.38). Catalysed by N-acetyl-gamma-glutamyl-phosphate reductase: argC (Bun01g_03020).
Step 4: N-Acetyl-L-glutamate 5-semialdehyde => N-Acetylornithine. N-Acetylornithine + 2-Oxoglutarate <=> N-Acetyl-L-glutamate 5-semialdehyde + L-Glutamate (R02283, EC 2.6.1.11). Catalysed by acetylornithine/N-succinyldiaminopimelate aminotransferase: Bun01g_03030.
Step 5: N-Acetylornithine => L-Ornithine. N-Acetylornithine + H2O <=> Acetate + L-Ornithine (R00669, EC 3.5.1.16). Catalysed by acetylornithine deacetylase: Bun01g_04290.

## Further reactions
L-Aspartate => 4-Phospho-L-aspartate. ATP + L-Aspartate <=> ADP + 4-Phospho-L-aspartate (R00480, EC 2.7.2.4). Catalysed by aspartate kinase: Bun01g_02440, lysC (Bun01g_24090), Bun01g_31430.
4-Phospho-L-aspartate => L-Aspartate 4-semialdehyde. L-Aspartate 4-semialdehyde + Orthophosphate + NADP+ <=> 4-Phospho-L-aspartate + NADPH + H+ (R02291, EC 1.2.1.11). Catalysed by aspartate-semialdehyde dehydrogenase: asd (Bun01g_03560).
Links 2-Oxoglutarate + L-Phenylalanine and L-Glutamate + Phenylpyruvate. L-Phenylalanine + 2-Oxoglutarate <=> Phenylpyruvate + L-Glutamate (R00694, EC 2.6.1.1). Catalysed by aspartate aminotransferase: Bun01g_02040, Bun01g_30160.
Links 2-Oxoglutarate + L-Tyrosine and L-Glutamate + 3-(4-Hydroxyphenyl)pyruvate. L-Tyrosine + 2-Oxoglutarate <=> 3-(4-Hydroxyphenyl)pyruvate + L-Glutamate (R00734, EC 2.6.1.1). Catalysed by aspartate aminotransferase: Bun01g_02040, Bun01g_30160.
2-Oxoglutarate => Succinyl-CoA. 2 Reduced ferredoxin + Succinyl-CoA + CO2 + 2 H+ <=> 2 Oxidized ferredoxin + 2-Oxoglutarate + CoA (R01197, EC 1.2.7.11, 1.2.7.3). Catalysed by 2-oxoglutarate/2-oxoacid ferredoxin oxidoreductase subunit alpha: Bun01g_05360, Bun01g_21700; 2-oxoglutarate/2-oxoacid ferredoxin oxidoreductase subunit beta: Bun01g_05370, Bun01g_21680; 2-oxoglutarate ferredoxin oxidoreductase subunit delta: Bun01g_21710; 2-oxoglutarate ferredoxin oxidoreductase subunit gamma: Bun01g_21670.
2-Oxoglutarate => Succinyl-CoA. 2-Oxoglutarate + CoA + NAD+ <=> Succinyl-CoA + CO2 + NADH + H+ (R08549, EC 1.2.1.105). Catalysed by dihydrolipoyl dehydrogenase: Bun01g_07790.
2-Oxoadipate => Glutaryl-CoA. 2-Oxoadipate + CoA + NAD+ <=> Glutaryl-CoA + CO2 + NADH + H+ (R01933, EC 1.2.1.-). Catalysed by dihydrolipoyl dehydrogenase: Bun01g_07790.
3-Methyl-2-oxobutanoic acid => 2-Methylpropanoyl-CoA. 3-Methyl-2-oxobutanoic acid + CoA + NAD+ <=> 2-Methylpropanoyl-CoA + CO2 + NADH + H+ (R01210, EC 1.2.1.25). Catalysed by dihydrolipoyl dehydrogenase: Bun01g_07790.
2-Oxobutanoate <=> (S)-2-Aminobutanoate. (S)-2-Aminobutanoate + 2-Oxoglutarate <=> 2-Oxobutanoate + L-Glutamate (R10991, EC 2.6.1.42). Catalysed by branched-chain amino acid aminotransferase: Bun01g_01310.
(S)-3-Methyl-2-oxopentanoic acid => (S)-2-Methylbutanoyl-CoA. (S)-3-Methyl-2-oxopentanoic acid + CoA + NAD+ <=> (S)-2-Methylbutanoyl-CoA + CO2 + NADH + H+ (R03171, EC 1.2.1.25). Catalysed by dihydrolipoyl dehydrogenase: Bun01g_07790.
Oxaloacetate <=> L-Aspartate. L-Aspartate + 2-Oxoglutarate <=> Oxaloacetate + L-Glutamate (R00355, EC 2.6.1.1). Catalysed by aspartate aminotransferase: Bun01g_02040, Bun01g_30160.
alpha-Isopropylmalate => (2R,3S)-3-Isopropylmalate. (2R,3S)-3-Isopropylmalate <=> alpha-Isopropylmalate (R10170, EC 4.2.1.33). Catalysed by 3-isopropylmalate/(R)-2-methylmalate dehydratase large subunit: leuC; 3-isopropylmalate/(R)-2-methylmalate dehydratase small subunit: Bun01g_17790.
(2R,3S)-3-Isopropylmalate => 4-Methyl-2-oxopentanoate. (2R,3S)-3-Isopropylmalate + NAD+ <=> 4-Methyl-2-oxopentanoate + CO2 + NADH + H+ (R10052, EC 1.1.1.85). Catalysed by 3-isopropylmalate dehydrogenase: leuB.
4-Methyl-2-oxopentanoate <=> L-Leucine. L-Leucine + 2-Oxoglutarate <=> 4-Methyl-2-oxopentanoate + L-Glutamate (R01090, EC 2.6.1.42). Catalysed by branched-chain amino acid aminotransferase: Bun01g_01310.
4-Methyl-2-oxopentanoate => 3-Methylbutanoyl-CoA. 4-Methyl-2-oxopentanoate + CoA + NAD+ <=> 3-Methylbutanoyl-CoA + CO2 + NADH + H+ (R01651, EC 1.2.1.25). Catalysed by dihydrolipoyl dehydrogenase: Bun01g_07790.
2-(2'-Methylthio)ethylmalic acid <=> 3-(2'-Methylthio)ethylmalic acid (R08620, EC 4.2.1.170). Catalysed by 3-isopropylmalate/(R)-2-methylmalate dehydratase large subunit: leuC.
Links 2-Oxo-5-methylthiopentanoic acid and Homomethionine. 2-Oxo-5-methylthiopentanoic acid + L-Amino acid <=> Homomethionine + 2-Oxo acid (R08622, EC 2.6.1.-). Catalysed by branched-chain amino acid aminotransferase: Bun01g_01310.
2-(3'-Methylthio)propylmalic acid <=> 3-(3'-Methylthio)propylmalic acid (R08624, EC 4.2.1.170). Catalysed by 3-isopropylmalate/(R)-2-methylmalate dehydratase large subunit: leuC.
Links 2-Oxo-6-methylthiohexanoic acid and Dihomomethionine. 2-Oxo-6-methylthiohexanoic acid + L-Amino acid <=> Dihomomethionine + 2-Oxo acid (R08626, EC 2.6.1.-). Catalysed by branched-chain amino acid aminotransferase: Bun01g_01310.
2-(4'-Methylthio)butylmalic acid <=> 3-(4'-Methylthio)butylmalic acid (R08628, EC 4.2.1.170). Catalysed by 3-isopropylmalate/(R)-2-methylmalate dehydratase large subunit: leuC.
2-(5'-Methylthio)pentylmalic acid <=> 3-(5'-Methylthio)pentylmalic acid (R08634, EC 4.2.1.170). Catalysed by 3-isopropylmalate/(R)-2-methylmalate dehydratase large subunit: leuC.
2-(6'-Methylthio)hexylmalic acid <=> 3-(6'-Methylthio)hexylmalic acid (R08641, EC 4.2.1.170). Catalysed by 3-isopropylmalate/(R)-2-methylmalate dehydratase large subunit: leuC.
2-(7'-Methylthio)heptylmalic acid <=> 3-(7'-Methylthio)heptylmalic acid (R08645, EC 4.2.1.170). Catalysed by 3-isopropylmalate/(R)-2-methylmalate dehydratase large subunit: leuC.

## Modules complete in this genome
Valine/isoleucine biosynthesis, pyruvate => valine / 2-oxobutanoate => isoleucine (M00019)
Citrate cycle, first carbon oxidation, oxaloacetate => 2-oxoglutarate (M00010)
Isoleucine biosynthesis, pyruvate => 2-oxobutanoate (M00535)
Leucine biosynthesis, 2-oxoisovalerate => 2-oxoisocaproate (M00432)
Pyruvate oxidation, pyruvate => acetyl-CoA (M00307)
